Valine, leucine and isoleucine biosynthesis - Escherichia coli O81 ED1a (commensal)
KEGG pathway ecq00290
Organism: Escherichia coli O81 ED1a (commensal) (Prokaryotes > Bacteria > Enterobacteria > Escherichia)
Derived from the reference map by orthology, which does not show that the pathway is active here.
Class: Metabolism > Amino acid metabolism

[Valine/isoleucine biosynthesis, pyruvate => valine / 2-oxobutanoate => isoleucine (module M00019, complete in this genome)]
1. Pyruvate => (S)-2-Acetolactate. (S)-2-Acetolactate + CO2 <=> 2 Pyruvate (R00226, EC 2.2.1.6). Catalysed by acetolactate synthase I/II/III large subunit: ilvI (ECED1_0079), ilvB (ECED1_4367), ilvG (ECED1_4454); acetolactate synthase I/III small subunit: ilvH (ECED1_0080), ilvN (ECED1_4366); acetolactate synthase II small subunit: ilvM (ECED1_4455).
2. (S)-2-Acetolactate <=> 3-Hydroxy-3-methyl-2-oxobutanoic acid (R05071, EC 1.1.1.86). Catalysed by ketol-acid reductoisomerase: ilvC (ECED1_4460).
3. 3-Hydroxy-3-methyl-2-oxobutanoic acid <=> (R)-2,3-Dihydroxy-3-methylbutanoate. (R)-2,3-Dihydroxy-3-methylbutanoate + NADP+ <=> 3-Hydroxy-3-methyl-2-oxobutanoic acid + NADPH + H+ (R04440, EC 1.1.1.86). Catalysed by ketol-acid reductoisomerase: ilvC.
Alternative to steps 2-3: (S)-2-Acetolactate => (R)-2,3-Dihydroxy-3-methylbutanoate. (R)-2,3-Dihydroxy-3-methylbutanoate + NADP+ <=> (S)-2-Acetolactate + NADPH + H+ (R04439, EC 1.1.1.86). Catalysed by ketol-acid reductoisomerase: ilvC.
4. (R)-2,3-Dihydroxy-3-methylbutanoate => 3-Methyl-2-oxobutanoic acid. (R)-2,3-Dihydroxy-3-methylbutanoate <=> 3-Methyl-2-oxobutanoic acid + H2O (R04441, EC 4.2.1.9). Catalysed by dihydroxy-acid dehydratase: ilvD (ECED1_4457).
5. 3-Methyl-2-oxobutanoic acid => L-Valine. L-Valine + 2-Oxoglutarate <=> 3-Methyl-2-oxobutanoic acid + L-Glutamate (R01214, EC 2.6.1.42). Catalysed by branched-chain amino acid aminotransferase: ilvE (ECED1_4456).
6. New starting compound: 2-Oxobutanoate => (S)-2-Aceto-2-hydroxybutanoate. Pyruvate + 2-Oxobutanoate <=> (S)-2-Aceto-2-hydroxybutanoate + CO2 (R08648, EC 2.2.1.6). Catalysed by acetolactate synthase I/II/III large subunit: ilvI, ilvB, ilvG; acetolactate synthase I/III small subunit: ilvH, ilvN; acetolactate synthase II small subunit: ilvM.
7. (S)-2-Aceto-2-hydroxybutanoate <=> (R)-3-Hydroxy-3-methyl-2-oxopentanoate (R05069, EC 1.1.1.86). Catalysed by ketol-acid reductoisomerase: ilvC.
8. (R)-3-Hydroxy-3-methyl-2-oxopentanoate <=> (R)-2,3-Dihydroxy-3-methylpentanoate. (R)-2,3-Dihydroxy-3-methylpentanoate + NADP+ <=> (R)-3-Hydroxy-3-methyl-2-oxopentanoate + NADPH + H+ (R05068, EC 1.1.1.86). Catalysed by ketol-acid reductoisomerase: ilvC.
9. (R)-2,3-Dihydroxy-3-methylpentanoate => (S)-3-Methyl-2-oxopentanoic acid. (R)-2,3-Dihydroxy-3-methylpentanoate <=> (S)-3-Methyl-2-oxopentanoic acid + H2O (R05070, EC 4.2.1.9). Catalysed by dihydroxy-acid dehydratase: ilvD.
10. (S)-3-Methyl-2-oxopentanoic acid => L-Isoleucine. L-Isoleucine + 2-Oxoglutarate <=> (S)-3-Methyl-2-oxopentanoic acid + L-Glutamate (R02199, EC 2.6.1.42). Catalysed by branched-chain amino acid aminotransferase: ilvE.

[Leucine biosynthesis, 2-oxoisovalerate => 2-oxoisocaproate (module M00432, complete in this genome)]
1. 3-Methyl-2-oxobutanoic acid + Acetyl-CoA => alpha-Isopropylmalate. alpha-Isopropylmalate + CoA <=> Acetyl-CoA + 3-Methyl-2-oxobutanoic acid + H2O (R01213, EC 2.3.3.13). Catalysed by 2-isopropylmalate synthase: leuA (ECED1_0074).
2. alpha-Isopropylmalate <=> (2R,3S)-3-Isopropylmalate. alpha-Isopropylmalate <=> 2-Isopropylmaleate + H2O (R03968, EC 4.2.1.33). Catalysed by 3-isopropylmalate/(R)-2-methylmalate dehydratase large subunit: leuC (ECED1_0072); 3-isopropylmalate/(R)-2-methylmalate dehydratase small subunit: leuD (ECED1_0071). Then: (2R,3S)-3-Isopropylmalate <=> 2-Isopropylmaleate + H2O (R04001, EC 4.2.1.33). Catalysed by 3-isopropylmalate/(R)-2-methylmalate dehydratase large subunit: leuC; 3-isopropylmalate/(R)-2-methylmalate dehydratase small subunit: leuD.
3. (2R,3S)-3-Isopropylmalate => 4-Methyl-2-oxopentanoate. (2R,3S)-3-Isopropylmalate + NAD+ <=> (2S)-2-Isopropyl-3-oxosuccinate + NADH + H+ (R04426, EC 1.1.1.85). Catalysed by 3-isopropylmalate dehydrogenase: leuB (ECED1_0073). Then: 4-Methyl-2-oxopentanoate + CO2 <=> (2S)-2-Isopropyl-3-oxosuccinate (R01652). Non-enzymatic.

[Isoleucine biosynthesis, pyruvate => 2-oxobutanoate (module M00535, partly present)]
1. Pyruvate => (R)-2-Methylmalate. Reaction R07399. No gene is listed for this step.
2. (R)-2-Methylmalate => 2-Methylmaleate. (R)-2-Methylmalate <=> 2-Methylmaleate + H2O (R03896, EC 4.2.1.35). Catalysed by 3-isopropylmalate/(R)-2-methylmalate dehydratase large subunit: leuC; 3-isopropylmalate/(R)-2-methylmalate dehydratase small subunit: leuD.
3. 2-Methylmaleate => D-erythro-3-Methylmalate. 2-Methylmaleate + H2O <=> D-erythro-3-Methylmalate (R03898, EC 4.2.1.35). Catalysed by 3-isopropylmalate/(R)-2-methylmalate dehydratase large subunit: leuC; 3-isopropylmalate/(R)-2-methylmalate dehydratase small subunit: leuD.
4. D-erythro-3-Methylmalate => 2-Oxobutanoate. 2-Oxobutanoate + CO2 + NADH + H+ <=> D-erythro-3-Methylmalate + NAD+ (R00994, EC 1.1.1.85). Catalysed by 3-isopropylmalate dehydrogenase: leuB.

[Further reactions]
L-Threonine => 2-Oxobutanoate. L-Threonine <=> 2-Oxobutanoate + Ammonia (R00996, EC 4.3.1.19). Catalysed by threonine dehydratase: tdcB (ECED1_3782), ilvA (ECED1_4458).
3-Methyl-2-oxobutanoic acid <=> L-Valine. L-Valine + Pyruvate <=> 3-Methyl-2-oxobutanoic acid + L-Alanine (R01215, EC 2.6.1.66). Catalysed by valine--pyruvate aminotransferase: avtA (ECED1_4260); alanine-synthesizing transaminase: yfbQ (ECED1_2754).
L-Leucine <=> 4-Methyl-2-oxopentanoate. L-Leucine + 2-Oxoglutarate <=> 4-Methyl-2-oxopentanoate + L-Glutamate (R01090, EC 2.6.1.42). Catalysed by branched-chain amino acid aminotransferase: ilvE.

[Modules complete in this genome]
Valine/isoleucine biosynthesis, pyruvate => valine / 2-oxobutanoate => isoleucine (M00019)
Isoleucine biosynthesis, threonine => 2-oxobutanoate => isoleucine (M00570)
Leucine biosynthesis, 2-oxoisovalerate => 2-oxoisocaproate (M00432)
